One subsystem of Lactobacillus brevis strain BDGP6 (Tjmoutinho/Lactobacillus), a genome-scale metabolic model of Levilactobacillus brevis: 5 reactions and 11 genes.
The model file names no subsystems; reactions are grouped by the subsystem or pathway that their identifiers have in BiGG, VMH, KEGG or MetaCyc, so a group may be only a fragment of its pathway.

1. glycerol:NAD+ 2-oxidoreductase, EC 1.1.1.6
   NAD + Glycerol <=> NADH + H+ + Glycerone  (cytosol)
   Genes: 1580_._171_._peg_._2004 or 1580_._171_._peg_._2004

2. ATP:glycerol 3-phosphotransferase, EC 2.7.1.30
   ATP + Glycerol <=> ADP + H+ + Glycerol-3-phosphate  (cytosol)
   Genes: 1580_._171_._peg_._1522 or 1580_._171_._peg_._557

3. Glycerol:NAD+ oxidoreductase, EC 1.1.1.-, 1.1.1.1, 1.1.1.21
   NAD + Glycerol <=> NADH + H+ + D-Glyceraldehyde  (cytosol)
   Genes: 1580_._171_._peg_._1501 or 1580_._171_._peg_._1660 or 1580_._171_._peg_._1887 or 1580_._171_._peg_._2031 or 1580_._171_._peg_._528 or 1580_._171_._peg_._684

4. D-Glyceraldehyde:NAD+ oxidoreductase, EC 1.2.1.3
   H2O + NAD + D-Glyceraldehyde => NADH + 2 H+ + Glycerate  (cytosol)
   Genes: 1580_._171_._peg_._1686

5. propane-1,3-diol:NAD+ 1-oxidoreductase, EC 1.1.1.202
   NAD + 1,3-Propanediol <=> NADH + H+ + 3-Hydroxypropanal  (cytosol)
   Genes: 1580_._171_._peg_._1967 or 1580_._171_._peg_._1967

Genes: 1580_._171_._peg_._2004, 1580_._171_._peg_._1522, 1580_._171_._peg_._557, 1580_._171_._peg_._1501, 1580_._171_._peg_._1660, 1580_._171_._peg_._1887, 1580_._171_._peg_._2031, 1580_._171_._peg_._528, 1580_._171_._peg_._684, 1580_._171_._peg_._1967, 1580_._171_._peg_._1686

Subsystem: Glycerolipid metabolism